Ubiquinone and other terpenoid-quinone biosynthesis in Alistipes senegalensis
Subsystem of 1288121.0 (lanl/friendlyNets), a genome-scale metabolic model of Alistipes senegalensis. It holds 11 reactions and 6 genes.
The model file names no subsystems; reactions are grouped by the subsystem or pathway that their identifiers have in BiGG, VMH, KEGG or MetaCyc, so a group may be only a fragment of its pathway.

- 2-Oxoglutarate + L-Tyrosine <-> L-Glutamate + p-hydroxyphenylpyruvate in the cytosol. L-Tyrosine:2-oxoglutarate aminotransferase (EC 2.6.1.1, 2.6.1.5, 2.6.1.57), encoded by UEA87431.1 or UEA87431.1 or UEA86464.1 or UEA87431.1 or UEA87745.1 or UEA88343.1 or UEA86442.1.
- Chorismate -> 4-Hydroxybenzoate + Pyruvate in the cytosol. chorismate pyruvate-lyase (4-hydroxybenzoate-forming) (EC 4.1.3.40), no gene assigned.
- 4-Hydroxybenzoate + Farnesylfarnesylgeraniol -> 3-Octaprenyl-4-hydroxybenzoate + PPi + H+ in the cytosol. all-trans-octaprenyl-diphosphate:4-hydroxybenzoate 3-octaprenyltransferase (EC 2.5.1.-, 2.5.1.39), no gene assigned.
- Chorismate -> Isochorismate in the cytosol. Chorismate hydroxymutase (EC 5.4.4.2, 5.4.99.6), no gene assigned.
- Isochorismate + 2-Oxoglutarate + H+ -> CO2 + 2-Succinyl-5-enolpyruvyl-6-hydroxy-3-cyclohexene-1-carboxylate in the cytosol. 2-succinyl-5-enolpyruvyl-6-hydroxy-3-cyclohexene-1-carboxylate synthase (EC 2.2.1.9), no gene assigned.
- 2-Succinyl-5-enolpyruvyl-6-hydroxy-3-cyclohexene-1-carboxylate -> SHCHC + Pyruvate in the cytosol. 2-succinyl-6-hydroxy-2,4-cyclohexadiene-1-carboxylate synthase (EC 4.2.99.20), no gene assigned.
- SHCHC -> H2O + Succinylbenzoate in the cytosol. (1R,6R)-6-hydroxy-2-succinylcyclohexa-2,4-diene-1-carboxylate hydrolyase (2-succinylbenzoate-forming) (EC 4.2.1.113), no gene assigned.
- Succinylbenzoate + ATP + CoA -> PPi + AMP + H+ + Succinylbenzoyl-CoA in the cytosol. O-Succinylbenzoate:CoA ligase (AMP-forming) (EC 6.2.1.26), no gene assigned.
- 2-Octaprenyl-6-methoxyphenol + NADPH + O2 -> H2O + NADP + H+ + 2-Octaprenyl-6-methoxy-1,4-benzoquinone in the cytosol. rxn03396 (EC 1.14.13.-), no gene assigned.
- 2-Octaprenyl-6-methoxy-1,4-benzoquinone + S-Adenosyl-L-methionine -> S-Adenosyl-homocysteine + 2-Octaprenyl-3-methyl-6-methoxy-1,4-benzoquinone + H+ in the cytosol. rxn03397_c0 (EC 2.1.1.201), encoded by UEA86132.1.
- NADPH + O2 + H+ + 2-Octaprenyl-3-methyl-6-methoxy-1,4-benzoquinone -> 2-Octaprenyl-3-methyl-5-hydroxy-6-methoxy-1,4-benzoquinone + H2O + NADP in the cytosol. 2-Octaprenyl-3-methyl-6-methoxy-1,4-benzoquinone ,NADPH2:oxygen oxidoreductase (EC 1.14.13.-), no gene assigned.

Genes: UEA86132.1, UEA87431.1, UEA86464.1, UEA87745.1, UEA88343.1, UEA86442.1